Cardiolipin Biosynthesis CL(14:0/19:0/a-21:0/a-21:0) (SMP0275934)

Organism: Mus musculus
Category: Metabolite Pathway / Metabolic

Reactions among these elements:
1. Dihydroxyacetone phosphate + NADH => Glycerol 3-phosphate + NAD; enzyme: Glycerol-3-phosphate dehydrogenase [NAD(+)], cytoplasmic (Gpd1)
2. Tetradecanoyl-CoA  + Glycerol 3-phosphate => Coenzyme A + LysoPA(14:0/0:0); enzyme: Glycerol-3-phosphate acyltransferase (Gpam), glycerol-3-phosphate acyltransferase

Proteins:
Glycerol-3-phosphate dehydrogenase [NAD(+)], cytoplasmic (Gpd1, P13707); Glycerol-3-phosphate dehydrogenase [NAD(+)], cytoplasmic (Gpd1, Q5DTS5); 1-Acyl-sn-glycerol-3-phosphate acyltransferase epsilon (Agpat5, Q9D1E8); 1-acyl-sn-glycerol-3-phosphate acyltransferase epsilon (Agpat5, Q8CGN6); Phosphatidate cytidylyltransferase 2 (Cds2, Q99L43); Phosphatidate cytidylyltransferase 2 (Cds2, Q6NSU1); CDP-diacylglycerol--glycerol-3-phosphate 3-phosphatidyltransferase, mitochondrial (Pgs1, Q8BHF7); CDP-diacylglycerol--glycerol-3-phosphate 3-phosphatidyltransferase, mitochondrial (Pgs1, Q8R4R7); Phosphatidylglycerophosphatase and protein-tyrosine phosphatase 1 (Ptpmt1, Q66GT5); Phosphatidylglycerophosphatase and protein-tyrosine phosphatase 1 (Ptpmt1, Q9D622); Glycerol-3-phosphate acyltransferase; Cardiolipin synthase

Genes in the diagram:
Gpam, Crls1

Metabolites:
CDP-DG(a-21:0/a-21:0); Coenzyme A; Cytidine monophosphate; Cytidine triphosphate; Dihydroxyacetone phosphate; Glycerol 3-phosphate; Hydrogen Ion; LysoPA(14:0/0:0); NAD; NADH; Nonadecanoyl-CoA; PG(16:0/16:0); PGP(14:0/19:0); Phosphate; Pyrophosphate; Tetradecanoyl-CoA ; Water

Description:
Cardiolipin (CL) is an important component of the inner mitochondrial membrane where it constitutes about 20% of the total lipid composition. It is essential for the optimal function of numerous enzymes that are involved in mitochondrial energy metabolism (Wikipedia). Cardiolipin biosynthesis occurs mainly in the mitochondria, but there also exists an alternative synthesis route for CDP-diacylglycerol that takes place in the endoplasmic reticulum. This second route may supplement this pathway. All membrane-localized enzymes are coloured dark green in the image. First, dihydroxyacetone phosphate (or glycerone phosphate) from glycolysis is used by the cytosolic enzyme glycerol-3-phosphate dehydrogenase [NAD(+)] to synthesize sn-glycerol 3-phosphate. Second, the mitochondrial outer membrane enzyme glycerol-3-phosphate acyltransferase esterifies an acyl-group to the sn-1 position of sn-glycerol 3-phosphate to form 1-acyl-sn-glycerol 3-phosphate (lysophosphatidic acid or LPA). Third, the enzyme 1-acyl-sn-glycerol-3-phosphate acyltransferase converts LPA into phosphatidic acid (PA or 1,2-diacyl-sn-glycerol 3-phosphate) by esterifying an acyl-group to the sn-2 position of the glycerol backbone. PA is then transferred to the inner mitochondrial membrane to continue cardiolipin synthesis. Fourth, magnesium-dependent phosphatidate cytidylyltransferase catalyzes the conversion of PA into CDP-diacylglycerol. Fifth, CDP-diacylglycerol--glycerol-3-phosphate 3-phosphatidyltransferase synthesizes phosphatidylglycerophosphate (PGP). Sixth, phosphatidylglycerophosphatase and protein-tyrosine phosphatase dephosphorylates PGP to form phosphatidylglycerol (PG). Last, cardiolipin synthase catalyzes the synthesis of cardiolipin by transferring a phosphatidyl group from a second CDP-diacylglycerol to PG. It requires a divalent metal cation cofactor.

References:
PMID 3027100, PMID 3755721, PMID 3015943, PMID 1721057, PMID 16682971, PMID 16141072